One subsystem of S13_minglc_871_04-11-2021 (andreas-wagner-uzh/community-assembly-2022), a genome-scale metabolic model of an organism or community that the file does not name: 5 reactions.
The model file names no subsystems; reactions are grouped by the subsystem or pathway that their identifiers have in BiGG, VMH, KEGG or MetaCyc, so a group may be only a fragment of its pathway.

1. N6-(L-1,3-Dicarboxypropyl)-L-lysine:NADP+ oxidoreductase
   NADPH + 2-Oxoglutarate + L-Lysine + H+ => H2O + NADP + Saccharopine  (cytosol)

2. N6-(L-1,3-Dicarboxypropyl)-L-lysine:NAD+ oxidoreductase
   H2O + NAD + Saccharopine <=> NADH + L-Glutamate + H+ + Allysine  (cytosol)

3. L-Lysine:oxygen 2-oxidoreductase (decarboxylating)
   O2 + L-Lysine => H2O + CO2 + 5-Aminopentanamide  (cytosol)

4. L-Lysine:oxygen oxidoreductase(deaminating)
   H2O + O2 + L-Lysine => NH3 + H2O2 + 2-Oxo-6-aminocaproate  (cytosol)

5. Butanoyl-CoA:(acceptor) 2,3-oxidoreductase
   NAD + btcoa <=> NADH + H+ + b2coa  (cytosol)

Subsystem: Lysine degradation